A KEGG organism pathway
Organism: Hymenobacter sediminicola (Prokaryotes > Bacteria > Bacteroidota > Hymenobacter)
Genes are placed on KEGG's reference pathway by orthology. The organism may not use every step.
Only part of this genome's gene assignments is listed here.

[Reaction sequence 1]
1) Acetyl-[acyl-carrier protein] + Malonyl-[acyl-carrier protein] => Acetoacetyl-[acp]. Acetyl-[acyl-carrier protein] + Malonyl-[acyl-carrier protein] <=> Acetoacetyl-[acp] + CO2 + Acyl-carrier protein (R04355, EC 2.3.1.179). Catalysed by 3-oxoacyl-[acyl-carrier-protein] synthase II: fabF (H4317_15380).
2) Acetoacetyl-[acp] => (3R)-3-Hydroxybutanoyl-[acyl-carrier protein]. (3R)-3-Hydroxybutanoyl-[acyl-carrier protein] + NADP+ <=> Acetoacetyl-[acp] + NADPH + H+ (R04533, EC 1.1.1.100). Catalysed by 3-oxoacyl-[acyl-carrier protein] reductase: fabG (H4317_14065), H4317_18530.
3) (3R)-3-Hydroxybutanoyl-[acyl-carrier protein] => But-2-enoyl-[acyl-carrier protein]. (3R)-3-Hydroxybutanoyl-[acyl-carrier protein] <=> But-2-enoyl-[acyl-carrier protein] + H2O (R04428, EC 4.2.1.59). Catalysed by UDP-3-O-[3-hydroxymyristoyl] N-acetylglucosamine deacetylase / 3-hydroxyacyl-[acyl-carrier-protein] dehydratase: H4317_12045.
4) But-2-enoyl-[acyl-carrier protein] => Butyryl-[acp]. Butyryl-[acp] + NAD+ <=> But-2-enoyl-[acyl-carrier protein] + NADH + H+ (R04429, EC 1.3.1.9). Catalysed by enoyl-[acyl-carrier protein] reductase I: H4317_14840. Alternatively: Butyryl-[acp] + NADP+ <=> But-2-enoyl-[acyl-carrier protein] + NADPH + H+ (R04430, EC 1.3.1.10). Catalysed by enoyl-[acyl-carrier protein] reductase I: H4317_14840.
5) Butyryl-[acp] + Malonyl-[acyl-carrier protein] => 3-Oxohexanoyl-[acp]. Butyryl-[acp] + Malonyl-[acyl-carrier protein] <=> 3-Oxohexanoyl-[acp] + CO2 + Acyl-carrier protein (R04952, EC 2.3.1.179). Catalysed by 3-oxoacyl-[acyl-carrier-protein] synthase II: fabF.
6) 3-Oxohexanoyl-[acp] => (3R)-3-Hydroxyhexanoyl-[acyl-carrier protein]. (3R)-3-Hydroxyhexanoyl-[acyl-carrier protein] + NADP+ <=> 3-Oxohexanoyl-[acp] + NADPH + H+ (R04953, EC 1.1.1.100). Catalysed by 3-oxoacyl-[acyl-carrier protein] reductase: fabG, H4317_18530.
7) (3R)-3-Hydroxyhexanoyl-[acyl-carrier protein] => trans-Hex-2-enoyl-[acp]. (3R)-3-Hydroxyhexanoyl-[acyl-carrier protein] <=> trans-Hex-2-enoyl-[acp] + H2O (R04954, EC 4.2.1.59). Catalysed by UDP-3-O-[3-hydroxymyristoyl] N-acetylglucosamine deacetylase / 3-hydroxyacyl-[acyl-carrier-protein] dehydratase: H4317_12045.
8) trans-Hex-2-enoyl-[acp] => Hexanoyl-[acp]. Hexanoyl-[acp] + NAD+ <=> trans-Hex-2-enoyl-[acp] + NADH + H+ (R04955, EC 1.3.1.9). Catalysed by enoyl-[acyl-carrier protein] reductase I: H4317_14840. Alternatively: Hexanoyl-[acp] + NADP+ <=> trans-Hex-2-enoyl-[acp] + NADPH + H+ (R04956, EC 1.3.1.10). Catalysed by enoyl-[acyl-carrier protein] reductase I: H4317_14840.
9) Hexanoyl-[acp] + Malonyl-[acyl-carrier protein] => 3-Oxooctanoyl-[acp]. Hexanoyl-[acp] + Malonyl-[acyl-carrier protein] <=> 3-Oxooctanoyl-[acp] + CO2 + Acyl-carrier protein (R04957, EC 2.3.1.179). Catalysed by 3-oxoacyl-[acyl-carrier-protein] synthase II: fabF.
10) 3-Oxooctanoyl-[acp] => (3R)-3-Hydroxyoctanoyl-[acyl-carrier protein]. (3R)-3-Hydroxyoctanoyl-[acyl-carrier protein] + NADP+ <=> 3-Oxooctanoyl-[acp] + NADPH + H+ (R04536, EC 1.1.1.100). Catalysed by 3-oxoacyl-[acyl-carrier protein] reductase: fabG, H4317_18530.
11) (3R)-3-Hydroxyoctanoyl-[acyl-carrier protein] => trans-Oct-2-enoyl-[acp]. (3R)-3-Hydroxyoctanoyl-[acyl-carrier protein] <=> trans-Oct-2-enoyl-[acp] + H2O (R04537, EC 4.2.1.59). Catalysed by UDP-3-O-[3-hydroxymyristoyl] N-acetylglucosamine deacetylase / 3-hydroxyacyl-[acyl-carrier-protein] dehydratase: H4317_12045.
12) trans-Oct-2-enoyl-[acp] => Octanoyl-[acp]. Octanoyl-[acp] + NAD+ <=> trans-Oct-2-enoyl-[acp] + NADH + H+ (R04958, EC 1.3.1.9). Catalysed by enoyl-[acyl-carrier protein] reductase I: H4317_14840. Alternatively: Octanoyl-[acp] + NADP+ <=> trans-Oct-2-enoyl-[acp] + NADPH + H+ (R04959, EC 1.3.1.10). Catalysed by enoyl-[acyl-carrier protein] reductase I: H4317_14840.
13) Octanoyl-[acp] + Malonyl-[acyl-carrier protein] => 3-Oxodecanoyl-[acp]. Octanoyl-[acp] + Malonyl-[acyl-carrier protein] <=> 3-Oxodecanoyl-[acp] + CO2 + Acyl-carrier protein (R04960, EC 2.3.1.179). Catalysed by 3-oxoacyl-[acyl-carrier-protein] synthase II: fabF.
14) 3-Oxodecanoyl-[acp] => (3R)-3-Hydroxydecanoyl-[acyl-carrier protein]. (3R)-3-Hydroxydecanoyl-[acyl-carrier protein] + NADP+ <=> 3-Oxodecanoyl-[acp] + NADPH (R04534, EC 1.1.1.100). Catalysed by 3-oxoacyl-[acyl-carrier protein] reductase: fabG, H4317_18530.
15) (3R)-3-Hydroxydecanoyl-[acyl-carrier protein] => trans-Dec-2-enoyl-[acp]. (3R)-3-Hydroxydecanoyl-[acyl-carrier protein] <=> trans-Dec-2-enoyl-[acp] + H2O (R04535, EC 4.2.1.59). Catalysed by UDP-3-O-[3-hydroxymyristoyl] N-acetylglucosamine deacetylase / 3-hydroxyacyl-[acyl-carrier-protein] dehydratase: H4317_12045.
16) trans-Dec-2-enoyl-[acp] => Decanoyl-[acp]. Decanoyl-[acp] + NAD+ <=> trans-Dec-2-enoyl-[acp] + NADH + H+ (R04961, EC 1.3.1.9). Catalysed by enoyl-[acyl-carrier protein] reductase I: H4317_14840. Alternatively: Decanoyl-[acp] + NADP+ <=> trans-Dec-2-enoyl-[acp] + NADPH + H+ (R04962, EC 1.3.1.10). Catalysed by enoyl-[acyl-carrier protein] reductase I: H4317_14840.
17) Decanoyl-[acp] + Malonyl-[acyl-carrier protein] => 3-Oxododecanoyl-[acp]. Decanoyl-[acp] + Malonyl-[acyl-carrier protein] <=> 3-Oxododecanoyl-[acp] + CO2 + Acyl-carrier protein (R04963, EC 2.3.1.179). Catalysed by 3-oxoacyl-[acyl-carrier-protein] synthase II: fabF.
18) 3-Oxododecanoyl-[acp] => (3R)-3-Hydroxydodecanoyl-[acyl-carrier protein]. (3R)-3-Hydroxydodecanoyl-[acyl-carrier protein] + NADP+ <=> 3-Oxododecanoyl-[acp] + NADPH + H+ (R04964, EC 1.1.1.100). Catalysed by 3-oxoacyl-[acyl-carrier protein] reductase: fabG, H4317_18530.
19) (3R)-3-Hydroxydodecanoyl-[acyl-carrier protein] => trans-Dodec-2-enoyl-[acp]. (3R)-3-Hydroxydodecanoyl-[acyl-carrier protein] <=> trans-Dodec-2-enoyl-[acp] + H2O (R04965, EC 4.2.1.59). Catalysed by UDP-3-O-[3-hydroxymyristoyl] N-acetylglucosamine deacetylase / 3-hydroxyacyl-[acyl-carrier-protein] dehydratase: H4317_12045.
20) trans-Dodec-2-enoyl-[acp] => Dodecanoyl-[acyl-carrier protein]. Dodecanoyl-[acyl-carrier protein] + NAD+ <=> trans-Dodec-2-enoyl-[acp] + NADH + H+ (R04724, EC 1.3.1.9). Catalysed by enoyl-[acyl-carrier protein] reductase I: H4317_14840. Alternatively: Dodecanoyl-[acyl-carrier protein] + NADP+ <=> trans-Dodec-2-enoyl-[acp] + NADPH + H+ (R04725, EC 1.3.1.10). Catalysed by enoyl-[acyl-carrier protein] reductase I: H4317_14840.
21) Dodecanoyl-[acyl-carrier protein] + Malonyl-[acyl-carrier protein] => 3-Oxotetradecanoyl-[acp]. Dodecanoyl-[acyl-carrier protein] + Malonyl-[acyl-carrier protein] <=> 3-Oxotetradecanoyl-[acp] + CO2 + Acyl-carrier protein (R04726, EC 2.3.1.179). Catalysed by 3-oxoacyl-[acyl-carrier-protein] synthase II: fabF.
22) 3-Oxotetradecanoyl-[acp] => (3R)-3-Hydroxytetradecanoyl-[acyl-carrier protein]. (3R)-3-Hydroxytetradecanoyl-[acyl-carrier protein] + NADP+ <=> 3-Oxotetradecanoyl-[acp] + NADPH + H+ (R04566, EC 1.1.1.100). Catalysed by 3-oxoacyl-[acyl-carrier protein] reductase: fabG, H4317_18530.
23) (3R)-3-Hydroxytetradecanoyl-[acyl-carrier protein] => trans-Tetradec-2-enoyl-[acp]. (3R)-3-Hydroxytetradecanoyl-[acyl-carrier protein] <=> trans-Tetradec-2-enoyl-[acp] + H2O (R04568, EC 4.2.1.59). Catalysed by UDP-3-O-[3-hydroxymyristoyl] N-acetylglucosamine deacetylase / 3-hydroxyacyl-[acyl-carrier-protein] dehydratase: H4317_12045.
24) trans-Tetradec-2-enoyl-[acp] => Tetradecanoyl-[acp]. Tetradecanoyl-[acp] + NAD+ <=> trans-Tetradec-2-enoyl-[acp] + NADH + H+ (R04966, EC 1.3.1.9). Catalysed by enoyl-[acyl-carrier protein] reductase I: H4317_14840. Alternatively: Tetradecanoyl-[acp] + NADP+ <=> trans-Tetradec-2-enoyl-[acp] + NADPH + H+ (R04967, EC 1.3.1.10). Catalysed by enoyl-[acyl-carrier protein] reductase I: H4317_14840.
25) Tetradecanoyl-[acp] + Malonyl-[acyl-carrier protein] => 3-Oxohexadecanoyl-[acp]. Tetradecanoyl-[acp] + Malonyl-[acyl-carrier protein] <=> 3-Oxohexadecanoyl-[acp] + CO2 + Acyl-carrier protein (R04968, EC 2.3.1.179). Catalysed by 3-oxoacyl-[acyl-carrier-protein] synthase II: fabF.
26) 3-Oxohexadecanoyl-[acp] => (3R)-3-Hydroxypalmitoyl-[acyl-carrier protein]. (3R)-3-Hydroxypalmitoyl-[acyl-carrier protein] + NADP+ <=> 3-Oxohexadecanoyl-[acp] + NADPH + H+ (R04543, EC 1.1.1.100). Catalysed by 3-oxoacyl-[acyl-carrier protein] reductase: fabG, H4317_18530.
27) (3R)-3-Hydroxypalmitoyl-[acyl-carrier protein] => trans-Hexadec-2-enoyl-[acp]. (3R)-3-Hydroxypalmitoyl-[acyl-carrier protein] <=> trans-Hexadec-2-enoyl-[acp] + H2O (R04544, EC 4.2.1.59). Catalysed by UDP-3-O-[3-hydroxymyristoyl] N-acetylglucosamine deacetylase / 3-hydroxyacyl-[acyl-carrier-protein] dehydratase: H4317_12045.
28) trans-Hexadec-2-enoyl-[acp] => Hexadecanoyl-[acp]. Hexadecanoyl-[acp] + NAD+ <=> trans-Hexadec-2-enoyl-[acp] + NADH + H+ (R04969, EC 1.3.1.9). Catalysed by enoyl-[acyl-carrier protein] reductase I: H4317_14840. Alternatively: Hexadecanoyl-[acp] + NADP+ <=> trans-Hexadec-2-enoyl-[acp] + NADPH + H+ (R04970, EC 1.3.1.10). Catalysed by enoyl-[acyl-carrier protein] reductase I: H4317_14840.

[Reaction sequence 2 (genes listed for only part of it)]
1) Acetyl-CoA => Malonyl-CoA. ATP + Acetyl-CoA + HCO3- <=> ADP + Orthophosphate + Malonyl-CoA (R00742, EC 6.4.1.2). Catalysed by acetyl-CoA carboxylase, biotin carboxylase subunit: accC (H4317_09610), accC (H4317_10805); acetyl-CoA carboxylase carboxyl transferase subunit alpha: H4317_08670; acetyl-CoA carboxylase carboxyl transferase subunit beta: H4317_04615; acetyl-CoA carboxylase biotin carboxyl carrier protein: accB (H4317_10800).
2) Malonyl-CoA => Malonyl-[acyl-carrier protein]. Malonyl-CoA + Acyl-carrier protein <=> CoA + Malonyl-[acyl-carrier protein] (R01626, EC 2.3.1.39). Catalysed by [acyl-carrier-protein] S-malonyltransferase: fabD (H4317_13545).
3) From the substrate of step 1: Acetyl-CoA => Acetyl-[acyl-carrier protein]. Reaction R01624.
4) Acetyl-[acyl-carrier protein] + Malonyl-[acyl-carrier protein] => Acetoacetyl-[acp]. Reaction R04355 (fabF), as in step 1 of reaction sequence 1.
  Alternative to steps 3-4: Acetyl-CoA + Malonyl-[acyl-carrier protein] => Acetoacetyl-[acp]. Acetyl-CoA + Malonyl-[acyl-carrier protein] <=> Acetoacetyl-[acp] + CoA + CO2 (R10707, EC 2.3.1.180). Catalysed by 3-oxoacyl-[acyl-carrier-protein] synthase III: H4317_06415, H4317_09880, H4317_10790, H4317_18075.

[Further reactions]
  (S)-3-Hydroxyhexadecanoyl-CoA <=> 3-Oxopalmitoyl-CoA. (S)-3-Hydroxyhexadecanoyl-CoA + NAD+ <=> 3-Oxopalmitoyl-CoA + NADH + H+ (R04737, EC 1.1.1.35). Catalysed by 3-hydroxyacyl-CoA dehydrogenase: H4317_17215.
  3-Oxopalmitoyl-CoA <=> Tetradecanoyl-CoA + Acetyl-CoA. Tetradecanoyl-CoA + Acetyl-CoA <=> CoA + 3-Oxopalmitoyl-CoA (R03991, EC 2.3.1.16). Catalysed by acetyl-CoA acyltransferase: H4317_17210.
  (S)-3-Hydroxytetradecanoyl-CoA <=> 3-Oxotetradecanoyl-CoA. (S)-3-Hydroxytetradecanoyl-CoA + NAD+ <=> 3-Oxotetradecanoyl-CoA + NADH (R04739, EC 1.1.1.35). Catalysed by 3-hydroxyacyl-CoA dehydrogenase: H4317_17215.
  3-Oxotetradecanoyl-CoA <=> Lauroyl-CoA + Acetyl-CoA. Lauroyl-CoA + Acetyl-CoA <=> CoA + 3-Oxotetradecanoyl-CoA (R03858, EC 2.3.1.16). Catalysed by acetyl-CoA acyltransferase: H4317_17210.
  (S)-3-Hydroxydodecanoyl-CoA <=> 3-Oxododecanoyl-CoA. (S)-3-Hydroxydodecanoyl-CoA + NAD+ <=> 3-Oxododecanoyl-CoA + NADH + H+ (R04741, EC 1.1.1.35). Catalysed by 3-hydroxyacyl-CoA dehydrogenase: H4317_17215.
  3-Oxododecanoyl-CoA <=> Decanoyl-CoA + Acetyl-CoA. Decanoyl-CoA + Acetyl-CoA <=> CoA + 3-Oxododecanoyl-CoA (R04742, EC 2.3.1.16). Catalysed by acetyl-CoA acyltransferase: H4317_17210.
  (S)-Hydroxydecanoyl-CoA <=> 3-Oxodecanoyl-CoA. (S)-Hydroxydecanoyl-CoA + NAD+ <=> 3-Oxodecanoyl-CoA + NADH + H+ (R04743, EC 1.1.1.35). Catalysed by 3-hydroxyacyl-CoA dehydrogenase: H4317_17215.
  3-Oxodecanoyl-CoA <=> Octanoyl-CoA + Acetyl-CoA. Octanoyl-CoA + Acetyl-CoA <=> CoA + 3-Oxodecanoyl-CoA (R03778, EC 2.3.1.16). Catalysed by acetyl-CoA acyltransferase: H4317_17210.
  (S)-3-Hydroxyoctanoyl-CoA <=> 3-Oxooctanoyl-CoA. (S)-3-Hydroxyoctanoyl-CoA + NAD+ <=> 3-Oxooctanoyl-CoA + NADH + H+ (R04745, EC 1.1.1.35). Catalysed by 3-hydroxyacyl-CoA dehydrogenase: H4317_17215.
  3-Oxooctanoyl-CoA <=> Hexanoyl-CoA + Acetyl-CoA. Hexanoyl-CoA + Acetyl-CoA <=> CoA + 3-Oxooctanoyl-CoA (R04747, EC 2.3.1.16). Catalysed by acetyl-CoA acyltransferase: H4317_17210.
  Hexanoyl-CoA => trans-Hex-2-enoyl-CoA. Hexanoyl-CoA + FAD <=> trans-Hex-2-enoyl-CoA + FADH2 (R04751, EC 1.3.8.1). Catalysed by butyryl-CoA dehydrogenase: H4317_03060.
  (S)-Hydroxyhexanoyl-CoA <=> 3-Oxohexanoyl-CoA. (S)-Hydroxyhexanoyl-CoA + NAD+ <=> 3-Oxohexanoyl-CoA + NADH + H+ (R04748, EC 1.1.1.35). Catalysed by 3-hydroxyacyl-CoA dehydrogenase: H4317_17215.
  3-Oxohexanoyl-CoA <=> Butanoyl-CoA + Acetyl-CoA. Acetyl-CoA + Butanoyl-CoA <=> CoA + 3-Oxohexanoyl-CoA (R01177, EC 2.3.1.16, 2.3.1.9). Catalysed by acetyl-CoA C-acetyltransferase: H4317_11290; acetyl-CoA acyltransferase: H4317_17210.
  Butanoyl-CoA <=> Crotonoyl-CoA. Butanoyl-CoA + FAD <=> FADH2 + Crotonoyl-CoA (R01175, EC 1.3.8.1). Catalysed by butyryl-CoA dehydrogenase: H4317_03060.
  (S)-3-Hydroxybutanoyl-CoA <=> Acetoacetyl-CoA. (S)-3-Hydroxybutanoyl-CoA + NAD+ <=> Acetoacetyl-CoA + NADH + H+ (R01975, EC 1.1.1.35). Catalysed by 3-hydroxyacyl-CoA dehydrogenase: H4317_17215.
  Acetoacetyl-CoA <=> Acetyl-CoA. 2 Acetyl-CoA <=> CoA + Acetoacetyl-CoA (R00238, EC 2.3.1.16, 2.3.1.9). Catalysed by acetyl-CoA C-acetyltransferase: H4317_11290; acetyl-CoA acyltransferase: H4317_17210.
  Hexadecanoic acid => Palmitoyl-CoA. ATP + Hexadecanoic acid + CoA <=> AMP + Palmitoyl-CoA + Diphosphate (R01280, EC 6.2.1.3). Catalysed by long-chain-fatty-acid---CoA ligase: H4317_17225.
  Hexadecanoyl-[acp] => 3-Oxostearoyl-[acp]. Hexadecanoyl-[acp] + Malonyl-[acyl-carrier protein] <=> 3-Oxostearoyl-[acp] + Acyl-carrier protein + CO2 (R07762, EC 2.3.1.179). Catalysed by 3-oxoacyl-[acyl-carrier-protein] synthase II: fabF.
  3-Oxostearoyl-[acp] => (3R)-3-Hydroxyoctadecanoyl-[acyl-carrier protein]. 3-Oxostearoyl-[acp] + NADPH + H+ <=> (3R)-3-Hydroxyoctadecanoyl-[acyl-carrier protein] + NADP+ (R07763, EC 1.1.1.100). Catalysed by 3-oxoacyl-[acyl-carrier protein] reductase: fabG, H4317_18530.
  (2E)-Octadecenoyl-[acp] => Octadecanoyl-[acyl-carrier protein]. (2E)-Octadecenoyl-[acp] + NADH + H+ <=> Octadecanoyl-[acyl-carrier protein] + NAD+ (R07765, EC 1.3.1.9). Catalysed by enoyl-[acyl-carrier protein] reductase I: H4317_14840.
  Links Octadecanoyl-[acyl-carrier protein] and Oleoyl-[acyl-carrier protein]. Octadecanoyl-[acyl-carrier protein] + 2 Reduced ferredoxin + Oxygen + 2 H+ <=> Oleoyl-[acyl-carrier protein] + 2 Oxidized ferredoxin + 2 H2O (R03370, EC 1.14.19.2). Catalysed by acyl-[acyl-carrier protein] desaturase: H4317_10540.
  Links Stearoyl-CoA and Oleoyl-CoA. Stearoyl-CoA + 2 Ferrocytochrome b5 + Oxygen + 2 H+ <=> Oleoyl-CoA + 2 Ferricytochrome b5 + 2 H2O (R02222, EC 1.14.19.1). Catalysed by stearoyl-CoA desaturase (Delta-9 desaturase): H4317_04950.

Name of this pathway: Fatty acid metabolism - Hymenobacter sediminicola
KEGG pathway hsk01212
Class: Pathway map

[Modules complete in this genome]
  beta-Oxidation, acyl-CoA synthesis (M00086)
  Fatty acid biosynthesis, initiation (M00082)
  Fatty acid biosynthesis, elongation (M00083)
